Organism: Saccharomyces cerevisiae S288C
Source: YMDB

## Reactions of these enzymes among the pathway's metabolites
1. PA(14:1(9Z)/14:1(11Z)) + Hydrogen Ion + Cytidine triphosphate => Pyrophosphate + CDP-DG(14:1(9Z)/14:1(11Z)); enzyme: Phosphatidate cytidylyltransferase (CDS1), Phosphatidate cytidylyltransferase, mitochondrial (TAM41)
2. CDP-DG(14:1(9Z)/14:1(11Z)) + Glycerol 3-phosphate => PGP(16:0/16:0) + Hydrogen Ion + Cytidine monophosphate; enzyme: CDP-diacylglycerol--glycerol-3-phosphate 3-phosphatidyltransferase (PGS1)
3. PGP(16:0/16:0) + water => phosphate + PG(16:0/16:0); enzyme: Phosphatidylglycerophosphatase GEP4, mitochondrial (GEP4)
4. PG(16:0/16:0) + CDP-DG(16:1(9Z)/28:1(9Z)) => Cytidine monophosphate + Hydrogen Ion + CL(14:1(9Z)/14:1(11Z)/16:1(9Z)/28:1(9Z)); enzyme: Cardiolipin synthase (CRD1)
5. CL(14:1(9Z)/14:1(11Z)/16:1(9Z)/28:1(9Z)) => 1-MLCL(0:0/16:0/16:0/16:0); enzyme: Cld1p (N1P9W4)
6. 2-MLCL(16:0/16:0/16:0/0:0) => CL(14:1(9Z)/14:1(11Z)/16:1(9Z)/28:1(9Z)); enzyme: Taz1p (N1NWI7)

## Proteins
Probable 1-acyl-sn-glycerol-3-phosphate acyltransferase (SLC1, YDL052C, P33333); Glycerol-3-phosphate O-acyltransferase 1 (GPT1, YBL011W, P32784); Glycerol-3-phosphate O-acyltransferase 2 (GPT2, YKR067W, P36148); Lysophospholipid acyltransferase (ALE1, YOR175C, Q08548); CDP-diacylglycerol--glycerol-3-phosphate 3-phosphatidyltransferase (PGS1, YCL004W, P25578); Phosphatidate cytidylyltransferase (CDS1, YBR029C, P38221); Cardiolipin synthase (CRD1, YDL142C, Q07560); Lipase 5 (TGL5, YOR081C, Q12043); Lipase 4 (TGL4, YKR089C, P36165); Phosphatidylglycerophosphatase GEP4, mitochondrial (GEP4, YHR100C, P38812); Taz1p (N1NWI7); Cld1p (N1P9W4); Mitochondrial distribution and morphology protein 35 (MDM35, YKL053C-A, O60200); Mitochondrial distribution and morphology protein 10 (MDM10, YAL010C, P18409); Maintenance of mitochondrial morphology protein 1 (MMM1, YLL006W, P41800); Mitochondrial distribution and morphology protein 34 (MDM34, YGL219C, P53083); Phosphatidate cytidylyltransferase, mitochondrial (TAM41, YGR046W, P53230); Protein UPS1, mitochondrial (UPS1, YLR193C, Q05776); Lysophosphatidic acid:oleoyl-CoA acyltransferase 1 (LOA1, YPR139C, Q06508); Mitochondrial distribution and morphology protein 12 (MDM12, YOL009C, Q92328)

## Metabolites
Coenzyme A; Glycerol 3-phosphate; Pyrophosphate; LPA(16:0/0:0); Cytidine triphosphate; Palmityl-CoA; Dihydroxyacetone phosphate; Cytidine monophosphate; NADPH; NADP; hexadec-2-enoyl-CoA; palmitoyl-CoA; hydron; water; phosphate; PA(16:0/16:1(9Z)); CL(14:1(9Z)/14:1(11Z)/16:1(9Z)/28:1(9Z)); 1-MLCL(0:0/16:0/16:0/16:0); 2-MLCL(16:0/16:0/16:0/0:0); CDP-DG(14:1(9Z)/14:1(11Z)); CDP-DG(16:1(9Z)/28:1(9Z)); PA(14:1(9Z)/14:1(11Z)); PGP(16:0/16:0); PG(16:0/16:0); Glycerone phosphate

Pathway: Cardiolipin Biosynthesis CL(14:1(9Z)/14:1(11Z)/16:1(9Z)/28:1(9Z)) (PW010463)